C_symbiosum (DriesClose/Validation-PaRMMoSaHN): CDP-6-deoxy-D-gulose biosynthesis
Organism: an organism or community that the file does not name
7 reactions and 4 genes.

- Glucose-1-phosphate + CTP <-> PPi + CDP-glucose in the cytosol. CTP:alpha-D-glucose-1-phosphate cytidylyltransferase (EC 2.7.7.33), encoded by NOEMGP_16890.
- CDP-glucose -> H2O + CDP-4-dehydro-6-deoxy-D-glucose in the cytosol. CDPglucose 4,6-hydro-lyase (EC 4.2.1.45), encoded by NOEMGP_16895.
- Glucose-1-phosphate <-> D-glucose-6-phosphate in the cytosol. alpha-D-Glucose 1-phosphate 1,6-phosphomutase (EC 5.4.2.2, 2.7.5.1), encoded by NOEMGP_11010.
- Ribose 1-phosphate <-> ribose-5-phosphate in the cytosol. D-Ribose 1,5-phosphomutase (EC 5.4.2.7, 2.7.5.6), encoded by NOEMGP_05600 or NOEMGP_11010.
- alpha-D-Hexose 1-phosphate <-> alpha-D-Hexose 6-phosphate in the cytosol. alpha-D-Hexose 1-phosphate 1,6-phosphomutase (EC 5.4.2.2, 2.7.5.1), encoded by NOEMGP_11010.
- Glucose-1-phosphate <-> beta-D-Glucose 6-phosphate in the cytosol. alpha-D-glucose 1,6-phosphomutase (EC 5.4.2.2, 2.7.5.1), encoded by NOEMGP_11010.
- Ribose 1-phosphate <-> alpha-D-Ribose 5-phosphate in the cytosol. D-Ribose 1,5-phosphomutase (EC 5.4.2.7, 2.7.5.6), encoded by NOEMGP_05600 or NOEMGP_11010.